TRUNC_100 (petemeng/metagenomics-best-practices): menaquinol-9 biosynthesis
Organism: an organism or community that the file does not name
3 reactions and 1 gene.

1. rxn04674 (rxn04674_c0), EC 2.1.1.163
   S-Adenosyl-L-methionine + Demethylphylloquinone -> H+ + S-Adenosyl-homocysteine + Vitamin K1  (cytosol)
   Genes: TRUNC_100__k141_40894_32

2. S-adenosylmethione:2-demthylmenaquinole methyltransferase (menaquinone 8) (rxn08130_c0), EC 2.1.1.163
   S-Adenosyl-L-methionine + 2-Demethylmenaquinol 8 -> H+ + S-Adenosyl-homocysteine + Menaquinol 8  (cytosol)
   Genes: TRUNC_100__k141_40894_32

3. RXN-9220 (rxn25456_c0), EC 2.1.1.163
   S-Adenosyl-L-methionine + 2-[(2E,6E,10E,14E,18E)-3,7,11,15,19,23-hexamethyltetracosa-2,6,10,14,18,22-hexaen-1-yl]naphthalene-1,4-diol -> H+ + S-Adenosyl-homocysteine + Menaquinol6  (cytosol)
   Genes: TRUNC_100__k141_40894_32